# C5-Branched dibasic acid metabolism - Candidatus Portiera aleyrodidarum TV-BCN
KEGG pathway plb00660
Organism: Candidatus Portiera aleyrodidarum TV-BCN (Prokaryotes > Bacteria > other Gammaproteobacteria > Portiera)
Derived from the reference map by orthology, which does not show that the pathway is active here.
Class: Metabolism > Carbohydrate metabolism

## Isoleucine biosynthesis, pyruvate => 2-oxobutanoate (module M00535, partly present)
Step 1: Pyruvate => (R)-2-Methylmalate. Reaction R07399. No gene is listed for this step.
Step 2: (R)-2-Methylmalate <=> 2-Methylmaleate. (R)-2-Methylmalate <=> 2-Methylmaleate + H2O (R03896, EC 4.2.1.35). Catalysed by 3-isopropylmalate/(R)-2-methylmalate dehydratase large subunit: leuC (PTV_044); 3-isopropylmalate/(R)-2-methylmalate dehydratase small subunit: leuD (PTV_045).
Step 3: 2-Methylmaleate <=> D-erythro-3-Methylmalate. 2-Methylmaleate + H2O <=> D-erythro-3-Methylmalate (R03898, EC 4.2.1.35). Catalysed by 3-isopropylmalate/(R)-2-methylmalate dehydratase large subunit: leuC; 3-isopropylmalate/(R)-2-methylmalate dehydratase small subunit: leuD.
Step 4: D-erythro-3-Methylmalate <=> 2-Oxobutanoate. 2-Oxobutanoate + CO2 + NADH + H+ <=> D-erythro-3-Methylmalate + NAD+ (R00994, EC 1.1.1.85). Catalysed by 3-isopropylmalate dehydrogenase: leuB (PTV_046).

## Further reactions
  Pyruvate => (S)-2-Acetolactate. (S)-2-Acetolactate + CO2 <=> 2 Pyruvate (R00226, EC 2.2.1.6). Catalysed by acetolactate synthase I/II/III large subunit: ilvI (PTV_099); acetolactate synthase I/III small subunit: ilvH (PTV_098).
